Glycerophospholipid metabolism in Escherichia coli UMN026 (part 1 of 2)
Subsystem of EMBL GEMs Escherichia coli UMN026, a genome-scale metabolic model of Escherichia coli UMN026. It holds 224 reactions and 28 genes.
The model file names no subsystems; reactions are grouped by the subsystem or pathway that their identifiers have in BiGG, VMH, KEGG or MetaCyc, so a group may be only a fragment of its pathway.

1. Acyl-(acyl carrier protein):phosphate acyltransferase (C12:0)
   Dodecanoyl-ACP (n-C12:0ACP) + H+ + Phosphate => Acyl carrier protein + Dodecanoly-phosphate (n-C12:0)  (cytosol)
   Genes: YP_002412018.1 and YP_002412022.1

2. Acyl-phosphate:glycerol-3-phosphate acyltransferase (C12:0)
   Dodecanoly-phosphate (n-C12:0) + Glycerol 3-phosphate => 1-dodecanoyl-sn-glycerol 3-phosphate + H+ + Phosphate  (cytosol)
   Genes: YP_002414203.1

3. 1-tetradecanoyl-sn-glycerol 3-phosphate O-acyltransferase (n-C12:0), EC 2.3.1.51
   1-dodecanoyl-sn-glycerol 3-phosphate + Dodecanoyl-ACP (n-C12:0ACP) => Acyl carrier protein + 1,2-didodecanoyl-sn-glycerol 3-phosphate  (cytosol)
   Genes: YP_002414163.1

4. CDP-diacylglycerol synthetase (n-C12:0), EC 2.7.7.41
   CTP + H+ + 1,2-didodecanoyl-sn-glycerol 3-phosphate => CDP-1,2-didodecanoylglycerol + Diphosphate  (cytosol)
   Genes: YP_002410948.1 or YP_002412397.1

5. CDP-Diacylglycerol pyrophostatase (n-C12:0), EC 3.6.1.26
   CDP-1,2-didodecanoylglycerol + H2O => CMP + 2 H+ + 1,2-didodecanoyl-sn-glycerol 3-phosphate  (cytosol)
   Genes: YP_002415061.1

6. Phosphatidate phosphatase (n-C12:0)
   H2O + 1,2-didodecanoyl-sn-glycerol 3-phosphate => 1,2-Diacyl-sn-glycerol (didodecanoyl, n-C12:0) + Phosphate  (cytosol)
   Genes: YP_002412324.1

7. Diacylglycerol kinase (n-C12:0)
   1,2-Diacyl-sn-glycerol (didodecanoyl, n-C12:0) + ATP => ADP + H+ + 1,2-didodecanoyl-sn-glycerol 3-phosphate  (cytosol)
   Genes: YP_002415183.1

8. Phosphatidylglycerol synthase (n-C12:0), EC 2.7.8.5
   CDP-1,2-didodecanoylglycerol + Glycerol 3-phosphate => CMP + H+ + Phosphatidylglycerophosphate (didodecanoyl, n-C12:0)  (cytosol)
   Genes: YP_002412926.1

9. Phosphatidylglycerol phosphate phosphatase (n-C14:0), EC 3.1.3.27
   H2O + Phosphatidylglycerophosphate (didodecanoyl, n-C12:0) => Phosphatidylglycerol (didodecanoyl, n-C12:0) + Phosphate  (cytosol)
   Genes: YP_002411219.1 or YP_002412324.1

10. Phosphatidylserine syntase (n-C12:0), EC 2.7.8.8
   CDP-1,2-didodecanoylglycerol + L-Serine => CMP + H+ + Phosphatidylserine (didodecanoyl, n-C12:0)  (cytosol)
   Genes: YP_002413610.1

11. Phosphatidylserine decarboxylase (n-C12:0), EC 4.1.1.65
   H+ + Phosphatidylserine (didodecanoyl, n-C12:0) => CO2 + Phosphatidylethanolamine (didodecanoyl, n-C12:0)  (cytosol)
   Genes: YP_002415293.1

12. Acylphosphatase (C12:0)
   Dodecanoly-phosphate (n-C12:0) + H2O => Dodecanoate (n-C12:0) + 2 H+ + Phosphate  (cytosol)
   Genes: YP_002411911.2

13. 2-acyl-glycerophospho-ethanolamine acyltransferase (n-C12:0)
   2-Acyl-sn-glycero-3-phosphoethanolamine (n-C12:0) + ATP + Dodecanoate (n-C12:0) => AMP + Phosphatidylethanolamine (didodecanoyl, n-C12:0) + Diphosphate  (cytosol)
   Genes: YP_002413849.1

14. 2-acyl-glycerophospho-glycerol acyltransferase (n-C12:0)
   2-Acyl-sn-glycero-3-phosphoglycerol (n-C12:0) + ATP + Dodecanoate (n-C12:0) => AMP + Phosphatidylglycerol (didodecanoyl, n-C12:0) + Diphosphate  (cytosol)
   Genes: YP_002413849.1

15. Acyl-(acyl carrier protein):phosphate acyltransferase (C14:0)
   H+ + Myristoyl-ACP (n-C14:0ACP) + Phosphate => Acyl carrier protein + Tetradecanoyl-phosphate (n-C14:0)  (cytosol)
   Genes: YP_002412018.1 and YP_002412022.1

16. Acyl-phosphate:glycerol-3-phosphate acyltransferase (C14:0)
   Glycerol 3-phosphate + Tetradecanoyl-phosphate (n-C14:0) => 1-tetradecanoyl-sn-glycerol 3-phosphate + H+ + Phosphate  (cytosol)
   Genes: YP_002414203.1

17. 1-tetradecanoyl-sn-glycerol 3-phosphate O-acyltransferase (n-C14:0), EC 2.3.1.51
   1-tetradecanoyl-sn-glycerol 3-phosphate + Myristoyl-ACP (n-C14:0ACP) => Acyl carrier protein + 1,2-ditetradecanoyl-sn-glycerol 3-phosphate  (cytosol)
   Genes: YP_002414163.1

18. CDP-diacylglycerol synthetase (n-C14:0), EC 2.7.7.41
   CTP + H+ + 1,2-ditetradecanoyl-sn-glycerol 3-phosphate => CDP-1,2-ditetradecanoylglycerol + Diphosphate  (cytosol)
   Genes: YP_002410948.1 or YP_002412397.1

19. CDP-Diacylglycerol pyrophostatase (n-C14:0), EC 3.6.1.26
   CDP-1,2-ditetradecanoylglycerol + H2O => CMP + 2 H+ + 1,2-ditetradecanoyl-sn-glycerol 3-phosphate  (cytosol)
   Genes: YP_002415061.1

20. Phosphatidate phosphatase (n-C14:0)
   H2O + 1,2-ditetradecanoyl-sn-glycerol 3-phosphate => 1,2-Diacyl-sn-glycerol (ditetradecanoyl, n-C14:0) + Phosphate  (cytosol)
   Genes: YP_002412324.1

21. Diacylglycerol kinase (n-C14:0)
   1,2-Diacyl-sn-glycerol (ditetradecanoyl, n-C14:0) + ATP => ADP + H+ + 1,2-ditetradecanoyl-sn-glycerol 3-phosphate  (cytosol)
   Genes: YP_002415183.1

22. Phosphatidylglycerol synthase (n-C14:0)
   CDP-1,2-ditetradecanoylglycerol + Glycerol 3-phosphate => CMP + H+ + Phosphatidylglycerophosphate (ditetradecanoyl, n-C14:0)  (cytosol)
   Genes: YP_002412926.1

23. Phosphatidylglycerol phosphate phosphatase (n-C14:0)
   H2O + Phosphatidylglycerophosphate (ditetradecanoyl, n-C14:0) => Phosphatidylglycerol (ditetradecanoyl, n-C14:0) + Phosphate  (cytosol)
   Genes: YP_002411219.1 or YP_002412324.1

24. Phosphatidylserine syntase (n-C14:0)
   CDP-1,2-ditetradecanoylglycerol + L-Serine => CMP + H+ + Phosphatidylserine (ditetradecanoyl, n-C14:0)  (cytosol)
   Genes: YP_002413610.1

25. Phosphatidylserine decarboxylase (n-C14:0)
   H+ + Phosphatidylserine (ditetradecanoyl, n-C14:0) => CO2 + Phosphatidylethanolamine (ditetradecanoyl, n-C14:0)  (cytosol)
   Genes: YP_002415293.1

26. Acylphosphatase (C14:0)
   H2O + Tetradecanoyl-phosphate (n-C14:0) => 2 H+ + Phosphate + Tetradecanoate (n-C14:0)  (cytosol)
   Genes: YP_002411911.2

27. 2-acyl-glycerophospho-ethanolamine acyltransferase (n-C14:0)
   2-Acyl-sn-glycero-3-phosphoethanolamine (n-C14:0) + ATP + Tetradecanoate (n-C14:0) => AMP + Phosphatidylethanolamine (ditetradecanoyl, n-C14:0) + Diphosphate  (cytosol)
   Genes: YP_002413849.1

28. 2-acyl-glycerophospho-glycerol acyltransferase (n-C14:0)
   2-Acyl-sn-glycero-3-phosphoglycerol (n-C14:0) + ATP + Tetradecanoate (n-C14:0) => AMP + Phosphatidylglycerol (ditetradecanoyl, n-C14:0) + Diphosphate  (cytosol)
   Genes: YP_002413849.1

29. Acyl-(acyl carrier protein):phosphate acyltransferase (C14:1)
   H+ + Phosphate + Cis-tetradec-7-enoyl-[acyl-carrier protein] (n-C14:1) => Acyl carrier protein + Tetradecanoyl-phosphate (n-C14:1)  (cytosol)
   Genes: YP_002412018.1 and YP_002412022.1

30. Acyl-phosphate:glycerol-3-phosphate acyltransferase (C14:1)
   Glycerol 3-phosphate + Tetradecanoyl-phosphate (n-C14:1) => 1-tetradec-7-enoyl-sn-glycerol 3-phosphate + H+ + Phosphate  (cytosol)
   Genes: YP_002414203.1

31. 1-tetradec-7-enoyl-sn-glycerol 3-phosphate O-acyltransferase (n-C14:1), EC 2.3.1.51
   1-tetradec-7-enoyl-sn-glycerol 3-phosphate + Cis-tetradec-7-enoyl-[acyl-carrier protein] (n-C14:1) => Acyl carrier protein + 1,2-ditetradec-7-enoyl-sn-glycerol 3-phosphate  (cytosol)
   Genes: YP_002414163.1

32. CDP-diacylglycerol synthetase (n-C14:1), EC 2.7.7.41
   CTP + H+ + 1,2-ditetradec-7-enoyl-sn-glycerol 3-phosphate => CDP-1,2-ditetradec-7-enoylglycerol + Diphosphate  (cytosol)
   Genes: YP_002410948.1 or YP_002412397.1

33. CDP-Diacylglycerol pyrophostatase (n-C14:1), EC 3.6.1.26
   CDP-1,2-ditetradec-7-enoylglycerol + H2O => CMP + 2 H+ + 1,2-ditetradec-7-enoyl-sn-glycerol 3-phosphate  (cytosol)
   Genes: YP_002415061.1

34. Phosphatidate phosphatase (n-C14:1)
   H2O + 1,2-ditetradec-7-enoyl-sn-glycerol 3-phosphate => 1,2-Diacyl-sn-glycerol (ditetradec-7-enoyl, n-C14:1) + Phosphate  (cytosol)
   Genes: YP_002412324.1

35. Diacylglycerol kinase (n-C14:1)
   1,2-Diacyl-sn-glycerol (ditetradec-7-enoyl, n-C14:1) + ATP => ADP + H+ + 1,2-ditetradec-7-enoyl-sn-glycerol 3-phosphate  (cytosol)
   Genes: YP_002415183.1

36. Phosphatidylglycerol synthase (n-C14:1)
   CDP-1,2-ditetradec-7-enoylglycerol + Glycerol 3-phosphate => CMP + H+ + Phosphatidylglycerophosphate (ditetradec-7-enoyl, n-C14:1)  (cytosol)
   Genes: YP_002412926.1

37. Phosphatidylglycerol phosphate phosphatase (n-C14:1)
   H2O + Phosphatidylglycerophosphate (ditetradec-7-enoyl, n-C14:1) => Phosphatidylglycerol (ditetradec-7-enoyl, n-C14:1) + Phosphate  (cytosol)
   Genes: YP_002411219.1 or YP_002412324.1

38. Phosphatidylserine syntase (n-C14:1)
   CDP-1,2-ditetradec-7-enoylglycerol + L-Serine => CMP + H+ + Phosphatidylserine (ditetradec-7-enoyl, n-C14:1)  (cytosol)
   Genes: YP_002413610.1

39. Phosphatidylserine decarboxylase (n-C14:1)
   H+ + Phosphatidylserine (ditetradec-7-enoyl, n-C14:1) => CO2 + Phosphatidylethanolamine (ditetradec-7-enoyl, n-C14:1)  (cytosol)
   Genes: YP_002415293.1

40. Acylphosphatase (C14:1)
   H2O + Tetradecanoyl-phosphate (n-C14:1) => 2 H+ + Phosphate + Tetradecenoate (n-C14:1)  (cytosol)
   Genes: YP_002411911.2

41. 2-acyl-glycerophospho-ethanolamine acyltransferase (n-C14:1)
   2-Acyl-sn-glycero-3-phosphoethanolamine (n-C14:1) + ATP + Tetradecenoate (n-C14:1) => AMP + Phosphatidylethanolamine (ditetradec-7-enoyl, n-C14:1) + Diphosphate  (cytosol)
   Genes: YP_002413849.1

42. 2-acyl-glycerophospho-glycerol acyltransferase (n-C14:1)
   2-Acyl-sn-glycero-3-phosphoglycerol (n-C14:1) + ATP + Tetradecenoate (n-C14:1) => AMP + Phosphatidylglycerol (ditetradec-7-enoyl, n-C14:1) + Diphosphate  (cytosol)
   Genes: YP_002413849.1

43. Acyl-(acyl carrier protein):phosphate acyltransferase (C16:0)
   H+ + Palmitoyl-ACP (n-C16:0ACP) + Phosphate => Acyl carrier protein + Hexadecanoyl-phosphate (n-C16:0)  (cytosol)
   Genes: YP_002412018.1 and YP_002412022.1

44. Acyl-phosphate:glycerol-3-phosphate acyltransferase (C16:0)
   Glycerol 3-phosphate + Hexadecanoyl-phosphate (n-C16:0) => 1-hexadecanoyl-sn-glycerol 3-phosphate + H+ + Phosphate  (cytosol)
   Genes: YP_002414203.1

45. 1-hexadecanoyl-sn-glycerol 3-phosphate O-acyltransferase (n-C16:0), EC 2.3.1.51
   1-hexadecanoyl-sn-glycerol 3-phosphate + Palmitoyl-ACP (n-C16:0ACP) => Acyl carrier protein + 1,2-dihexadecanoyl-sn-glycerol 3-phosphate  (cytosol)
   Genes: YP_002414163.1 or YP_002414592.2

46. CDP-diacylglycerol synthetase (n-C16:0), EC 2.7.7.41
   CTP + H+ + 1,2-dihexadecanoyl-sn-glycerol 3-phosphate => CDP-1,2-dihexadecanoylglycerol + Diphosphate  (cytosol)
   Genes: YP_002410948.1 or YP_002412397.1

47. CDP-Diacylglycerol pyrophostatase (n-C16:0), EC 3.6.1.26
   CDP-1,2-dihexadecanoylglycerol + H2O => CMP + 2 H+ + 1,2-dihexadecanoyl-sn-glycerol 3-phosphate  (cytosol)
   Genes: YP_002415061.1

48. Phosphatidate phosphatase (n-C16:0), EC 3.1.3.4
   H2O + 1,2-dihexadecanoyl-sn-glycerol 3-phosphate => 1,2-Diacyl-sn-glycerol (dihexadecanoyl, n-C16:0) + Phosphate  (cytosol)
   Genes: YP_002412324.1

49. Diacylglycerol kinase (n-C16:0), EC 2.7.1.107
   1,2-Diacyl-sn-glycerol (dihexadecanoyl, n-C16:0) + ATP => ADP + H+ + 1,2-dihexadecanoyl-sn-glycerol 3-phosphate  (cytosol)
   Genes: YP_002415183.1

50. Phosphatidylglycerol synthase (n-C16:0), EC 2.7.8.5
   CDP-1,2-dihexadecanoylglycerol + Glycerol 3-phosphate => CMP + H+ + Phosphatidylglycerophosphate (dihexadecanoyl, n-C16:0)  (cytosol)
   Genes: YP_002412926.1

51. Phosphatidylglycerol phosphate phosphatase (n-C16:0), EC 3.1.3.27
   H2O + Phosphatidylglycerophosphate (dihexadecanoyl, n-C16:0) => Phosphatidylglycerol (dihexadecanoyl, n-C16:0) + Phosphate  (cytosol)
   Genes: YP_002411219.1 or YP_002412324.1

52. Phosphatidylserine syntase (n-C16:0), EC 2.7.8.8
   CDP-1,2-dihexadecanoylglycerol + L-Serine => CMP + H+ + Phosphatidylserine (dihexadecanoyl, n-C16:0)  (cytosol)
   Genes: YP_002413610.1

53. Phosphatidylserine decarboxylase (n-C16:0), EC 4.1.1.65
   H+ + Phosphatidylserine (dihexadecanoyl, n-C16:0) => CO2 + Phosphatidylethanolamine (dihexadecanoyl, n-C16:0)  (cytosol)
   Genes: YP_002415293.1

54. Acylphosphatase (C16:0)
   H2O + Hexadecanoyl-phosphate (n-C16:0) => 2 H+ + Hexadecanoate (n-C16:0) + Phosphate  (cytosol)
   Genes: YP_002411911.2

55. 2-acyl-glycerophospho-ethanolamine acyltransferase (n-C16:0), EC 2.3.1.40
   2-Acyl-sn-glycero-3-phosphoethanolamine (n-C16:0) + ATP + Hexadecanoate (n-C16:0) => AMP + Phosphatidylethanolamine (dihexadecanoyl, n-C16:0) + Diphosphate  (cytosol)
   Genes: YP_002413849.1

56. 2-acyl-glycerophospho-glycerol acyltransferase (n-C16:0)
   2-Acyl-sn-glycero-3-phosphoglycerol (n-C16:0) + ATP + Hexadecanoate (n-C16:0) => AMP + Phosphatidylglycerol (dihexadecanoyl, n-C16:0) + Diphosphate  (cytosol)
   Genes: YP_002413849.1

57. Acyl-(acyl carrier protein):phosphate acyltransferase (C16:1)
   H+ + Cis-hexadec-9-enoyl-[acyl-carrier protein] (n-C16:1) + Phosphate => Acyl carrier protein + Hexadecanoyl-phosphate (n-C16:1)  (cytosol)
   Genes: YP_002412018.1 and YP_002412022.1

58. Acyl-phosphate:glycerol-3-phosphate acyltransferase (C16:1)
   Glycerol 3-phosphate + Hexadecanoyl-phosphate (n-C16:1) => 1-hexadec-9-enoyl-sn-glycerol 3-phosphate + H+ + Phosphate  (cytosol)
   Genes: YP_002414203.1

59. 1-hexadec-7-enoyl-sn-glycerol 3-phosphate O-acyltransferase (n-C16:1), EC 2.3.1.51
   1-hexadec-9-enoyl-sn-glycerol 3-phosphate + Cis-hexadec-9-enoyl-[acyl-carrier protein] (n-C16:1) => Acyl carrier protein + 1,2-dihexadec-9-enoyl-sn-glycerol 3-phosphate  (cytosol)
   Genes: YP_002414163.1

60. CDP-diacylglycerol synthetase (n-C16:1), EC 2.7.7.41
   CTP + H+ + 1,2-dihexadec-9-enoyl-sn-glycerol 3-phosphate => CDP-1,2-dihexadec-9-enoylglycerol + Diphosphate  (cytosol)
   Genes: YP_002410948.1 or YP_002412397.1

61. CDP-Diacylglycerol pyrophostatase (n-C16:1), EC 3.6.1.26
   CDP-1,2-dihexadec-9-enoylglycerol + H2O => CMP + 2 H+ + 1,2-dihexadec-9-enoyl-sn-glycerol 3-phosphate  (cytosol)
   Genes: YP_002415061.1

62. Phosphatidate phosphatase (n-C16:1)
   H2O + 1,2-dihexadec-9-enoyl-sn-glycerol 3-phosphate => 1,2-Diacyl-sn-glycerol (dihexadec-9-enoyl, n-C16:1) + Phosphate  (cytosol)
   Genes: YP_002412324.1

63. Diacylglycerol kinase (n-C16:1)
   1,2-Diacyl-sn-glycerol (dihexadec-9-enoyl, n-C16:1) + ATP => ADP + H+ + 1,2-dihexadec-9-enoyl-sn-glycerol 3-phosphate  (cytosol)
   Genes: YP_002415183.1

64. Phosphatidylglycerol synthase (n-C16:1), EC 2.7.8.5
   CDP-1,2-dihexadec-9-enoylglycerol + Glycerol 3-phosphate => CMP + H+ + Phosphatidylglycerophosphate (dihexadec-9-enoyl, n-C16:1)  (cytosol)
   Genes: YP_002412926.1

65. Phosphatidylglycerol phosphate phosphatase (n-C16:1), EC 3.1.3.27
   H2O + Phosphatidylglycerophosphate (dihexadec-9-enoyl, n-C16:1) => Phosphatidylglycerol (dihexadec-9-enoyl, n-C16:1) + Phosphate  (cytosol)
   Genes: YP_002411219.1 or YP_002412324.1

66. Phosphatidylserine syntase (n-C16:1), EC 2.7.8.8
   CDP-1,2-dihexadec-9-enoylglycerol + L-Serine => CMP + H+ + Phosphatidylserine (dihexadec-9-enoyl, n-C16:1)  (cytosol)
   Genes: YP_002413610.1

67. Phosphatidylserine decarboxylase (n-C16:1), EC 4.1.1.65
   H+ + Phosphatidylserine (dihexadec-9-enoyl, n-C16:1) => CO2 + Phosphatidylethanolamine (dihexadec-9enoyl, n-C16:1)  (cytosol)
   Genes: YP_002415293.1

68. Acylphosphatase (C16:1)
   H2O + Hexadecanoyl-phosphate (n-C16:1) => 2 H+ + Hexadecenoate (n-C16:1) + Phosphate  (cytosol)
   Genes: YP_002411911.2

69. 2-acyl-glycerophospho-ethanolamine acyltransferase (n-C16:1)
   2-Acyl-sn-glycero-3-phosphoethanolamine (n-C16:1) + ATP + Hexadecenoate (n-C16:1) => AMP + Phosphatidylethanolamine (dihexadec-9enoyl, n-C16:1) + Diphosphate  (cytosol)
   Genes: YP_002413849.1

70. 2-acyl-glycerophospho-glycerol acyltransferase (n-C16:1)
   2-Acyl-sn-glycero-3-phosphoglycerol (n-C16:1) + ATP + Hexadecenoate (n-C16:1) => AMP + Phosphatidylglycerol (dihexadec-9-enoyl, n-C16:1) + Diphosphate  (cytosol)
   Genes: YP_002413849.1

71. Acyl-(acyl carrier protein):phosphate acyltransferase (C18:0)
   H+ + Octadecanoyl-ACP (n-C18:0ACP) + Phosphate => Acyl carrier protein + Octadecanoyl-phosphate (n-C18:0)  (cytosol)
   Genes: YP_002412018.1 and YP_002412022.1

72. Acyl-phosphate:glycerol-3-phosphate acyltransferase (C18:0)
   Glycerol 3-phosphate + Octadecanoyl-phosphate (n-C18:0) => 1-octadecanoyl-sn-glycerol 3-phosphate + H+ + Phosphate  (cytosol)
   Genes: YP_002414203.1

73. 1-octadecanoyl-sn-glycerol 3-phosphate O-acyltransferase (n-C18:0), EC 2.3.1.51
   1-octadecanoyl-sn-glycerol 3-phosphate + Octadecanoyl-ACP (n-C18:0ACP) => Acyl carrier protein + 1,2-dioctadecanoyl-sn-glycerol 3-phosphate  (cytosol)
   Genes: YP_002414163.1

74. CDP-diacylglycerol synthetase (n-C18:0), EC 2.7.7.41
   CTP + H+ + 1,2-dioctadecanoyl-sn-glycerol 3-phosphate => CDP-1,2-dioctadecanoylglycerol + Diphosphate  (cytosol)
   Genes: YP_002410948.1 or YP_002412397.1

75. CDP-Diacylglycerol pyrophostatase (n-C18:0), EC 3.6.1.26
   CDP-1,2-dioctadecanoylglycerol + H2O => CMP + 2 H+ + 1,2-dioctadecanoyl-sn-glycerol 3-phosphate  (cytosol)
   Genes: YP_002415061.1

76. Phosphatidate phosphatase (n-C18:0)
   H2O + 1,2-dioctadecanoyl-sn-glycerol 3-phosphate => 1,2-Diacyl-sn-glycerol (dioctadecanoyl, n-C18:0) + Phosphate  (cytosol)
   Genes: YP_002412324.1

77. Diacylglycerol kinase (n-C18:0)
   1,2-Diacyl-sn-glycerol (dioctadecanoyl, n-C18:0) + ATP => ADP + H+ + 1,2-dioctadecanoyl-sn-glycerol 3-phosphate  (cytosol)
   Genes: YP_002415183.1

78. Phosphatidylglycerol synthase (n-C18:0), EC 2.7.8.5
   CDP-1,2-dioctadecanoylglycerol + Glycerol 3-phosphate => CMP + H+ + Phosphatidylglycerophosphate (dioctadecanoyl, n-C18:0)  (cytosol)
   Genes: YP_002412926.1

79. Phosphatidylglycerol phosphate phosphatase (n-C18:0), EC 3.1.3.27
   H2O + Phosphatidylglycerophosphate (dioctadecanoyl, n-C18:0) => Phosphatidylglycerol (dioctadecanoyl, n-C18:0) + Phosphate  (cytosol)
   Genes: YP_002411219.1 or YP_002412324.1

80. Phosphatidylserine syntase (n-C18:0), EC 2.7.8.8
   CDP-1,2-dioctadecanoylglycerol + L-Serine => CMP + H+ + Phosphatidylserine (dioctadecanoyl, n-C18:0)  (cytosol)
   Genes: YP_002413610.1

81. Phosphatidylserine decarboxylase (n-C18:0), EC 4.1.1.65
   H+ + Phosphatidylserine (dioctadecanoyl, n-C18:0) => CO2 + Phosphatidylethanolamine (dioctadecanoyl, n-C18:0)  (cytosol)
   Genes: YP_002415293.1

82. Acylphosphatase (C18:0)
   H2O + Octadecanoyl-phosphate (n-C18:0) => 2 H+ + Octadecanoate (n-C18:0) + Phosphate  (cytosol)
   Genes: YP_002411911.2

83. 2-acyl-glycerophospho-ethanolamine acyltransferase (n-C18:0), EC 2.3.1.40
   2-Acyl-sn-glycero-3-phosphoethanolamine (n-C18:0) + ATP + Octadecanoate (n-C18:0) => AMP + Phosphatidylethanolamine (dioctadecanoyl, n-C18:0) + Diphosphate  (cytosol)
   Genes: YP_002413849.1

84. 2-acyl-glycerophospho-glycerol acyltransferase (n-C18:0)
   2-Acyl-sn-glycero-3-phosphoglycerol (n-C18:0) + ATP + Octadecanoate (n-C18:0) => AMP + Phosphatidylglycerol (dioctadecanoyl, n-C18:0) + Diphosphate  (cytosol)
   Genes: YP_002413849.1

85. Acyl-(acyl carrier protein):phosphate acyltransferase (C18:1)
   H+ + Cis-octadec-11-enoyl-[acyl-carrier protein] (n-C18:1) + Phosphate => Acyl carrier protein + Octadecanoyl-phosphate (n-C18:1)  (cytosol)
   Genes: YP_002412018.1 and YP_002412022.1

86. Acyl-phosphate:glycerol-3-phosphate acyltransferase (C18:1)
   Glycerol 3-phosphate + Octadecanoyl-phosphate (n-C18:1) => 1-octadec-11-enoyl-sn-glycerol 3-phosphate + H+ + Phosphate  (cytosol)
   Genes: YP_002414203.1

87. 1-octadec-7-enoyl-sn-glycerol 3-phosphate O-acyltransferase (n-C18:1), EC 2.3.1.51
   1-octadec-11-enoyl-sn-glycerol 3-phosphate + Cis-octadec-11-enoyl-[acyl-carrier protein] (n-C18:1) => Acyl carrier protein + 1,2-dioctadec-11-enoyl-sn-glycerol 3-phosphate  (cytosol)
   Genes: YP_002414163.1

88. CDP-diacylglycerol synthetase (n-C18:1), EC 2.7.7.41
   CTP + H+ + 1,2-dioctadec-11-enoyl-sn-glycerol 3-phosphate => CDP-1,2-dioctadec-11-enoylglycerol + Diphosphate  (cytosol)
   Genes: YP_002410948.1 or YP_002412397.1

89. CDP-Diacylglycerol pyrophostatase (n-C18:1), EC 3.6.1.26
   CDP-1,2-dioctadec-11-enoylglycerol + H2O => CMP + 2 H+ + 1,2-dioctadec-11-enoyl-sn-glycerol 3-phosphate  (cytosol)
   Genes: YP_002415061.1

90. Phosphatidate phosphatase (n-C18:1)
   H2O + 1,2-dioctadec-11-enoyl-sn-glycerol 3-phosphate => 1,2-Diacyl-sn-glycerol (dioctadec-11-enoyl, n-C18:1) + Phosphate  (cytosol)
   Genes: YP_002412324.1

91. Diacylglycerol kinase (n-C18:1)
   1,2-Diacyl-sn-glycerol (dioctadec-11-enoyl, n-C18:1) + ATP => ADP + H+ + 1,2-dioctadec-11-enoyl-sn-glycerol 3-phosphate  (cytosol)
   Genes: YP_002415183.1

92. Phosphatidylglycerol synthase (n-C18:1), EC 2.7.8.5
   CDP-1,2-dioctadec-11-enoylglycerol + Glycerol 3-phosphate => CMP + H+ + Phosphatidylglycerophosphate (dioctadec-11-enoyl, n-C18:1)  (cytosol)
   Genes: YP_002412926.1

93. Phosphatidylglycerol phosphate phosphatase (n-C18:1), EC 3.1.3.27
   H2O + Phosphatidylglycerophosphate (dioctadec-11-enoyl, n-C18:1) => Phosphatidylglycerol (dioctadec-11-enoyl, n-C18:1) + Phosphate  (cytosol)
   Genes: YP_002411219.1 or YP_002412324.1

94. Phosphatidylserine syntase (n-C18:1), EC 2.7.8.8
   CDP-1,2-dioctadec-11-enoylglycerol + L-Serine => CMP + H+ + Phosphatidylserine (dioctadec-11-enoyl, n-C18:1)  (cytosol)
   Genes: YP_002413610.1

95. Phosphatidylserine decarboxylase (n-C18:1), EC 4.1.1.65
   H+ + Phosphatidylserine (dioctadec-11-enoyl, n-C18:1) => CO2 + Phosphatidylethanolamine (dioctadec-11-enoyl, n-C18:1)  (cytosol)
   Genes: YP_002415293.1

96. Acylphosphatase (C18:1)
   H2O + Octadecanoyl-phosphate (n-C18:1) => 2 H+ + Octadecenoate (n-C18:1) + Phosphate  (cytosol)
   Genes: YP_002411911.2

97. 2-acyl-glycerophospho-ethanolamine acyltransferase (n-C18:1)
   2-Acyl-sn-glycero-3-phosphoethanolamine (n-C18:1) + ATP + Octadecenoate (n-C18:1) => AMP + Phosphatidylethanolamine (dioctadec-11-enoyl, n-C18:1) + Diphosphate  (cytosol)
   Genes: YP_002413849.1

98. 2-acyl-glycerophospho-glycerol acyltransferase (n-C18:1)
   2-Acyl-sn-glycero-3-phosphoglycerol (n-C18:1) + ATP + Octadecenoate (n-C18:1) => AMP + Phosphatidylglycerol (dioctadec-11-enoyl, n-C18:1) + Diphosphate  (cytosol)
   Genes: YP_002413849.1

99. Aldose reductase (acetol)
   Acetol + H+ + NADH => (R)-Propane-1,2-diol + NAD+  (cytosol)
   Genes: YP_002415092.1

100. Glycerophosphodiester phosphodiesterase (Glycerophosphocholine), EC 3.1.4.46
   Sn-Glycero-3-phosphocholine + H2O => Choline + Glycerol 3-phosphate + H+  (cytosol)
   Genes: YP_002413290.1 or YP_002414562.1

101. Glycerol-3-phosphate acyltransferase (C12:0), EC 2.3.1.15
   Dodecanoyl-ACP (n-C12:0ACP) + Glycerol 3-phosphate => 1-dodecanoyl-sn-glycerol 3-phosphate + Acyl carrier protein  (cytosol)
   Genes: YP_002415182.1 or (YP_002412022.1 and YP_002415182.1)

102. Glycerol-3-phosphate acyltransferase (C14:0), EC 2.3.1.15
   Glycerol 3-phosphate + Myristoyl-ACP (n-C14:0ACP) => 1-tetradecanoyl-sn-glycerol 3-phosphate + Acyl carrier protein  (cytosol)
   Genes: YP_002415182.1 or (YP_002412022.1 and YP_002415182.1)

103. Glycerol-3-phosphate acyltransferase (C14:1), EC 2.3.1.15
   Glycerol 3-phosphate + Cis-tetradec-7-enoyl-[acyl-carrier protein] (n-C14:1) => 1-tetradec-7-enoyl-sn-glycerol 3-phosphate + Acyl carrier protein  (cytosol)
   Genes: YP_002415182.1 or (YP_002412022.1 and YP_002415182.1)

104. Glycerol-3-phosphate acyltransferase (C16:0), EC 2.3.1.15
   Glycerol 3-phosphate + Palmitoyl-ACP (n-C16:0ACP) => 1-hexadecanoyl-sn-glycerol 3-phosphate + Acyl carrier protein  (cytosol)
   Genes: YP_002415182.1 or (YP_002412022.1 and YP_002415182.1)

105. Glycerol-3-phosphate acyltransferase (C16:1), EC 2.3.1.15
   Glycerol 3-phosphate + Cis-hexadec-9-enoyl-[acyl-carrier protein] (n-C16:1) => 1-hexadec-9-enoyl-sn-glycerol 3-phosphate + Acyl carrier protein  (cytosol)
   Genes: YP_002415182.1 or (YP_002412022.1 and YP_002415182.1)

106. Glycerol-3-phosphate acyltransferase (C18:0), EC 2.3.1.15
   Glycerol 3-phosphate + Octadecanoyl-ACP (n-C18:0ACP) => 1-octadecanoyl-sn-glycerol 3-phosphate + Acyl carrier protein  (cytosol)
   Genes: YP_002415182.1 or (YP_002412022.1 and YP_002415182.1)

107. Glycerol-3-phosphate acyltransferase (C18:1), EC 2.3.1.15
   Glycerol 3-phosphate + Cis-octadec-11-enoyl-[acyl-carrier protein] (n-C18:1) => 1-octadec-11-enoyl-sn-glycerol 3-phosphate + Acyl carrier protein  (cytosol)
   Genes: YP_002415182.1 or (YP_002412022.1 and YP_002415182.1)

108. Glycerol-3-phosphate dehydrogenase (NAD), EC 1.1.1.94
   Glycerol 3-phosphate + NAD+ <=> Dihydroxyacetone phosphate + H+ + NADH  (cytosol)
   Genes: YP_002413677.1

109. Glycerophosphodiester phosphodiesterase (Glycerophosphocholine), EC 3.1.4.46
   Sn-Glycero-3-phosphocholine + H2O => Choline + Glycerol 3-phosphate + H+  (periplasm)
   Genes: YP_002413290.1

110. Glycerophosphodiester phosphodiesterase (Glycerophosphoserine), EC 3.1.4.46
   Glycerophosphoserine + H2O => Glycerol 3-phosphate + H+ + L-Serine  (cytosol)
   Genes: YP_002413290.1 or YP_002414562.1

111. Glycerophosphodiester phosphodiesterase (Glycerophosphoserine), EC 3.1.4.46
   Glycerophosphoserine + H2O => Glycerol 3-phosphate + H+ + L-Serine  (periplasm)
   Genes: YP_002413290.1

112. Glycerophosphodiester phosphodiesterase (Glycerophosphoinositol), EC 3.1.4.44
   Sn-Glycero-3-phospho-1-inositol + H2O => Glycerol 3-phosphate + H+ + Myo-Inositol  (cytosol)
   Genes: YP_002413290.1 or YP_002414562.1

113. Glycerophosphodiester phosphodiesterase (Glycerophosphoinositol), EC 3.1.4.44
   Sn-Glycero-3-phospho-1-inositol + H2O => Glycerol 3-phosphate + H+ + Myo-Inositol  (periplasm)
   Genes: YP_002413290.1

114. Lysophospholipase L2 (2-acylglycerophosphotidate, n-C12:0), EC 3.1.1.5
   2-dodecanoyl-sn-glycerol 3-phosphate + H2O => Dodecanoate (n-C12:0) + Glycerol 3-phosphate + 2 H+  (cytosol)
   Genes: YP_002414977.1

115. Lysophospholipase L2 (2-acylglycerophosphotidate, n-C14:0), EC 3.1.1.5
   2-tetradecanoyl-sn-glycerol 3-phosphate + H2O => Glycerol 3-phosphate + 2 H+ + Tetradecanoate (n-C14:0)  (cytosol)
   Genes: YP_002414977.1

116. Lysophospholipase L2 (2-acylglycerophosphotidate, n-C14:1), EC 3.1.1.5
   2-tetradec-7-enoyl-sn-glycerol 3-phosphate + H2O => Glycerol 3-phosphate + 2 H+ + Tetradecenoate (n-C14:1)  (cytosol)
   Genes: YP_002414977.1